One subsystem of Saccharomyces cerevisiae S288c (matthiaskoenig/cy3sbml), a genome-scale metabolic model of Saccharomyces cerevisiae S288C: 3 reactions and 3 genes.
The model file names no subsystems; reactions are grouped by the subsystem or pathway that their identifiers have in BiGG, VMH, KEGG or MetaCyc, so a group may be only a fragment of its pathway.

- AMP + ATP <=> 2 ADP in the mitochondria. R adenylate - kinase-mitochondrial (EC 2.7.4.3), encoded by ADK2.
- H2O + Guanosine => Guanine + D-Ribose in the cytosol. R - gnnuc (EC 3.2.2.1, 3.2.2.8), encoded by URH1.
- ATP + IDP <=> ITP + ADP in the cytosol. R nucleoside diphosphate - kinase-ATPIDP (EC 2.7.4.6), encoded by YNK1.

Genes: ADK2, URH1, YNK1

Subsystem: Purine metabolism